One subsystem of matlab_r5 (LabFisUFV/lista-GEM), a genome-scale metabolic model of Rhodotorula toruloides: 3 reactions and 4 genes.

1. decane transport e--c
   decane [extracellular] ⇌ decane [cytoplasm]
   Genes: RHTO_00266 or RHTO_01810 or RHTO_02583 or RHTO_07037
   Note: Included by getModelFromHomology

2. hexadecane transport e--c
   hexadecane [extracellular] ⇌ hexadecane [cytoplasm]
   Genes: RHTO_00266 or RHTO_01810 or RHTO_02583 or RHTO_07037
   Note: Included by getModelFromHomology

3. dodecane transport e--c
   dodecane [extracellular] ⇌ dodecane [cytoplasm]
   Genes: RHTO_00266 or RHTO_01810 or RHTO_02583 or RHTO_07037
   Note: Included by getModelFromHomology

Genes: RHTO_00266, RHTO_01810, RHTO_02583, RHTO_07037

Subsystem: Transport, extracellular